Merged_Matrix_Aarash_Sampling (opencobra/cobratoolbox): Reactions with no subsystem (part 113 of 165)
Organism: Escherichia coli str. K-12 substr. MG1655
21493 reactions and 207 genes.

reaction | equation | compartment | EC | gene rule | PMID
tl_ini_b1712_2_rib | b1712_mRNA_1 + 2 fmet_tRNA_met + 2 H2O + 2 rib_30_ini + 2 rib_50 → 2 IF1_inact + 2 IF2-GDP + 2 IF3_inact + 2 H+ + 2 Phosphate + rib_ini_b1712_2 | several | - | - | -
tl_ini_b1712_5_rib | b1712_mRNA_1 + 5 fmet_tRNA_met + 5 H2O + 5 rib_30_ini + 5 rib_50 → 5 IF1_inact + 5 IF2-GDP + 5 IF3_inact + 5 H+ + 5 Phosphate + rib_ini_b1712_5 | several | - | - | -
b1713_mRNA_CONV | b1713_mRNA → b1713_mRNA_1 | several | - | - | -
tl_ini_b1713_1_rib | b1713_mRNA_1 + fmet_tRNA_met + H2O + rib_30_ini + rib_50 → IF1_inact + IF2-GDP + IF3_inact + H+ + Phosphate + rib_ini_b1713_1 | several | - | - | -
tl_ini_b1713_23_rib | b1713_mRNA_1 + 23 fmet_tRNA_met + 23 H2O + 23 rib_30_ini + 23 rib_50 → 23 IF1_inact + 23 IF2-GDP + 23 IF3_inact + 23 H+ + 23 Phosphate + rib_ini_b1713_23 | several | - | - | -
tl_ini_b1713_46_rib | b1713_mRNA_1 + 46 fmet_tRNA_met + 46 H2O + 46 rib_30_ini + 46 rib_50 → 46 IF1_inact + 46 IF2-GDP + 46 IF3_inact + 46 H+ + 46 Phosphate + rib_ini_b1713_46 | several | - | - | -
b1714_mRNA_CONV | b1714_mRNA → b1714_mRNA_1 | several | - | - | -
tl_ini_b1714_19_rib | b1714_mRNA_1 + 19 fmet_tRNA_met + 19 H2O + 19 rib_30_ini + 19 rib_50 → 19 IF1_inact + 19 IF2-GDP + 19 IF3_inact + 19 H+ + 19 Phosphate + rib_ini_b1714_19 | several | - | - | -
tl_ini_b1714_1_rib | b1714_mRNA_1 + fmet_tRNA_met + H2O + rib_30_ini + rib_50 → IF1_inact + IF2-GDP + IF3_inact + H+ + Phosphate + rib_ini_b1714_1 | several | - | - | -
tl_ini_b1714_9_rib | b1714_mRNA_1 + 9 fmet_tRNA_met + 9 H2O + 9 rib_30_ini + 9 rib_50 → 9 IF1_inact + 9 IF2-GDP + 9 IF3_inact + 9 H+ + 9 Phosphate + rib_ini_b1714_9 | several | - | - | -
b1715_v2_mRNA_CONV | b1715_v2_mRNA → b1715_mRNA_1 | several | - | - | -
tl_ini_b1715_1_rib | b1715_mRNA_1 + fmet_tRNA_met + H2O + rib_30_ini + rib_50 → IF1_inact + IF2-GDP + IF3_inact + H+ + Phosphate + rib_ini_b1715_1 | several | - | - | -
tscr_elo_TU0-6634_ini | GreA_mono + GreB_mono + Mfd_mono + NusA_mono + NusG_mono + RpoZ_mono + transcr_ini_TU0-6634_cplx ⇌ transcr_elo_TU0-6634_cplx | several | - | - | -
tscr_elo_term_TU0-6634 | 1144 ATP C10H12N5O13P3 + 1162 CTP C9H12N3O14P3 + 1283 GTP C10H12N5O14P3 + transcr_elo_TU0-6634_cplx + 966 UTP C9H11N2O15P3 → GreA_mono_inact + GreB_mono_inact + Mfd_mono_inact + NusA_mono_inact + NusG_mono_inact + RpoZ_mono_inact + TU0-6634_DNA_neu + TU0-6634_mRNA + hRNAP_inact + 4555 Diphosphate | several | - | - | -
TU0-6634_DNA_act_bind | TU0-6634_DNA_neu → TU0-6634_DNA_act | several | - | - | -
tscr_ini_TU0-6634 | RNAP_70 + TU0-6634_DNA_act + 4 ATP C10H12N5O13P3 + 4 CTP C9H12N3O14P3 + 3 GTP C10H12N5O14P3 + 5 UTP C9H11N2O15P3 → RpoD_mono_inact + 15 Diphosphate + transcr_ini_TU0-6634_cplx | several | - | - | -
TU0-6634_cleavage_cplx | RNase_III_dim + TU0-6634_mRNA ⇌ TU0-6634_mRNA_cleav_cplx | several | - | - | -
TU0-6634_cleavage | TU0-6634_mRNA_cleav_cplx + 15 H2O → RNase_III_dim_inact + 8 AMP C10H12N5O7P + b0114_v1_mRNA + b0115_v1_mRNA + 4 GMP C10H12N5O8P + 15 H+ + 2 UMP C9H11N2O9P | several | - | - | -
b0114_v1_mRNA_CONV | b0114_v1_mRNA → b0114_mRNA_1 | several | - | - | -
b0115_v1_mRNA_CONV | b0115_v1_mRNA → b0115_mRNA_1 | several | - | - | -
tscr_elo_TU0-6635_ini | GreA_mono + GreB_mono + Mfd_mono + NusA_mono + NusG_mono + RpoZ_mono + transcr_ini_TU0-6635_cplx ⇌ transcr_elo_TU0-6635_cplx | several | - | - | -
tscr_elo_term_TU0-6635 | 1529 ATP C10H12N5O13P3 + 1659 CTP C9H12N3O14P3 + 1785 GTP C10H12N5O14P3 + transcr_elo_TU0-6635_cplx + 1510 UTP C9H11N2O15P3 → GreA_mono_inact + GreB_mono_inact + Mfd_mono_inact + NusA_mono_inact + NusG_mono_inact + RpoZ_mono_inact + TU0-6635_DNA_neu + TU0-6635_mRNA + hRNAP_inact + 6483 Diphosphate | several | - | - | -
TU0-6635_DNA_act_bind | TU0-6635_DNA_neu → TU0-6635_DNA_act | several | - | - | -
tscr_ini_TU0-6635 | RNAP_70 + TU0-6635_DNA_act + 7 ATP C10H12N5O13P3 + 2 CTP C9H12N3O14P3 + 3 GTP C10H12N5O14P3 + 4 UTP C9H11N2O15P3 → RpoD_mono_inact + 15 Diphosphate + transcr_ini_TU0-6635_cplx | several | - | - | -
TU0-6635_cleavage_cplx | RNase_III_dim + TU0-6635_mRNA ⇌ TU0-6635_mRNA_cleav_cplx | several | - | - | -
TU0-6635_cleavage | TU0-6635_mRNA_cleav_cplx + 236 H2O → RNase_III_dim_inact + 62 AMP C10H12N5O7P + b3731_v2_mRNA + b3732_v2_mRNA + b3733_v2_mRNA + b3734_v2_mRNA + b3735_v2_mRNA + b3736_v2_mRNA + b3737_v2_mRNA + b3738_v2_mRNA + 41 CMP C9H12N3O8P + 68 GMP C10H12N5O8P + 236 H+ + 58 UMP C9H11N2O9P | several | - | - | -
b3731_v2_mRNA_CONV | b3731_v2_mRNA → b3731_mRNA_1 | several | - | - | -
tl_ini_b3731_1_rib | b3731_mRNA_1 + fmet_tRNA_met + H2O + rib_30_ini + rib_50 → IF1_inact + IF2-GDP + IF3_inact + H+ + Phosphate + rib_ini_b3731_1 | several | - | - | -
tl_ini_b3731_4_rib | b3731_mRNA_1 + 4 fmet_tRNA_met + 4 H2O + 4 rib_30_ini + 4 rib_50 → 4 IF1_inact + 4 IF2-GDP + 4 IF3_inact + 4 H+ + 4 Phosphate + rib_ini_b3731_4 | several | - | - | -
tl_ini_b3731_8_rib | b3731_mRNA_1 + 8 fmet_tRNA_met + 8 H2O + 8 rib_30_ini + 8 rib_50 → 8 IF1_inact + 8 IF2-GDP + 8 IF3_inact + 8 H+ + 8 Phosphate + rib_ini_b3731_8 | several | - | - | -
b3732_v2_mRNA_CONV | b3732_v2_mRNA → b3732_mRNA_1 | several | - | - | -
tl_ini_b3732_13_rib | b3732_mRNA_1 + 13 fmet_tRNA_met + 13 H2O + 13 rib_30_ini + 13 rib_50 → 13 IF1_inact + 13 IF2-GDP + 13 IF3_inact + 13 H+ + 13 Phosphate + rib_ini_b3732_13 | several | - | - | -
tl_ini_b3732_1_rib | b3732_mRNA_1 + fmet_tRNA_met + H2O + rib_30_ini + rib_50 → IF1_inact + IF2-GDP + IF3_inact + H+ + Phosphate + rib_ini_b3732_1 | several | - | - | -
tl_ini_b3732_27_rib | b3732_mRNA_1 + 27 fmet_tRNA_met + 27 H2O + 27 rib_30_ini + 27 rib_50 → 27 IF1_inact + 27 IF2-GDP + 27 IF3_inact + 27 H+ + 27 Phosphate + rib_ini_b3732_27 | several | - | - | -
b3733_v2_mRNA_CONV | b3733_v2_mRNA → b3733_mRNA_1 | several | - | - | -
tl_ini_b3733_16_rib | b3733_mRNA_1 + 16 fmet_tRNA_met + 16 H2O + 16 rib_30_ini + 16 rib_50 → 16 IF1_inact + 16 IF2-GDP + 16 IF3_inact + 16 H+ + 16 Phosphate + rib_ini_b3733_16 | several | - | - | -
tl_ini_b3733_1_rib | b3733_mRNA_1 + fmet_tRNA_met + H2O + rib_30_ini + rib_50 → IF1_inact + IF2-GDP + IF3_inact + H+ + Phosphate + rib_ini_b3733_1 | several | - | - | -
tl_ini_b3733_8_rib | b3733_mRNA_1 + 8 fmet_tRNA_met + 8 H2O + 8 rib_30_ini + 8 rib_50 → 8 IF1_inact + 8 IF2-GDP + 8 IF3_inact + 8 H+ + 8 Phosphate + rib_ini_b3733_8 | several | - | - | -
b3734_v2_mRNA_CONV | b3734_v2_mRNA → b3734_mRNA_1 | several | - | - | -
tl_ini_b3734_15_rib | b3734_mRNA_1 + 15 fmet_tRNA_met + 15 H2O + 15 rib_30_ini + 15 rib_50 → 15 IF1_inact + 15 IF2-GDP + 15 IF3_inact + 15 H+ + 15 Phosphate + rib_ini_b3734_15 | several | - | - | -
tl_ini_b3734_1_rib | b3734_mRNA_1 + fmet_tRNA_met + H2O + rib_30_ini + rib_50 → IF1_inact + IF2-GDP + IF3_inact + H+ + Phosphate + rib_ini_b3734_1 | several | - | - | -
tl_ini_b3734_30_rib | b3734_mRNA_1 + 30 fmet_tRNA_met + 30 H2O + 30 rib_30_ini + 30 rib_50 → 30 IF1_inact + 30 IF2-GDP + 30 IF3_inact + 30 H+ + 30 Phosphate + rib_ini_b3734_30 | several | - | - | -
b3735_v2_mRNA_CONV | b3735_v2_mRNA → b3735_mRNA_1 | several | - | - | -
tl_ini_b3735_10_rib | b3735_mRNA_1 + 10 fmet_tRNA_met + 10 H2O + 10 rib_30_ini + 10 rib_50 → 10 IF1_inact + 10 IF2-GDP + 10 IF3_inact + 10 H+ + 10 Phosphate + rib_ini_b3735_10 | several | - | - | -
tl_ini_b3735_1_rib | b3735_mRNA_1 + fmet_tRNA_met + H2O + rib_30_ini + rib_50 → IF1_inact + IF2-GDP + IF3_inact + H+ + Phosphate + rib_ini_b3735_1 | several | - | - | -
tl_ini_b3735_5_rib | b3735_mRNA_1 + 5 fmet_tRNA_met + 5 H2O + 5 rib_30_ini + 5 rib_50 → 5 IF1_inact + 5 IF2-GDP + 5 IF3_inact + 5 H+ + 5 Phosphate + rib_ini_b3735_5 | several | - | - | -
b3736_v2_mRNA_CONV | b3736_v2_mRNA → b3736_mRNA_1 | several | - | - | -
tl_ini_b3736_1_rib | b3736_mRNA_1 + fmet_tRNA_met + H2O + rib_30_ini + rib_50 → IF1_inact + IF2-GDP + IF3_inact + H+ + Phosphate + rib_ini_b3736_1 | several | - | - | -
tl_ini_b3736_4_rib | b3736_mRNA_1 + 4 fmet_tRNA_met + 4 H2O + 4 rib_30_ini + 4 rib_50 → 4 IF1_inact + 4 IF2-GDP + 4 IF3_inact + 4 H+ + 4 Phosphate + rib_ini_b3736_4 | several | - | - | -
tl_ini_b3736_9_rib | b3736_mRNA_1 + 9 fmet_tRNA_met + 9 H2O + 9 rib_30_ini + 9 rib_50 → 9 IF1_inact + 9 IF2-GDP + 9 IF3_inact + 9 H+ + 9 Phosphate + rib_ini_b3736_9 | several | - | - | -
b3737_v2_mRNA_CONV | b3737_v2_mRNA → b3737_mRNA_1 | several | - | - | -
tl_ini_b3737_1_rib | b3737_mRNA_1 + fmet_tRNA_met + H2O + rib_30_ini + rib_50 → IF1_inact + IF2-GDP + IF3_inact + H+ + Phosphate + rib_ini_b3737_1 | several | - | - | -
tl_ini_b3737_2_rib | b3737_mRNA_1 + 2 fmet_tRNA_met + 2 H2O + 2 rib_30_ini + 2 rib_50 → 2 IF1_inact + 2 IF2-GDP + 2 IF3_inact + 2 H+ + 2 Phosphate + rib_ini_b3737_2 | several | - | - | -
tl_ini_b3737_4_rib | b3737_mRNA_1 + 4 fmet_tRNA_met + 4 H2O + 4 rib_30_ini + 4 rib_50 → 4 IF1_inact + 4 IF2-GDP + 4 IF3_inact + 4 H+ + 4 Phosphate + rib_ini_b3737_4 | several | - | - | -
b3738_v2_mRNA_CONV | b3738_v2_mRNA → b3738_mRNA_1 | several | - | - | -
tl_ini_b3738_15_rib | b3738_mRNA_1 + 15 fmet_tRNA_met + 15 H2O + 15 rib_30_ini + 15 rib_50 → 15 IF1_inact + 15 IF2-GDP + 15 IF3_inact + 15 H+ + 15 Phosphate + rib_ini_b3738_15 | several | - | - | -
tl_ini_b3738_1_rib | b3738_mRNA_1 + fmet_tRNA_met + H2O + rib_30_ini + rib_50 → IF1_inact + IF2-GDP + IF3_inact + H+ + Phosphate + rib_ini_b3738_1 | several | - | - | -
tl_ini_b3738_7_rib | b3738_mRNA_1 + 7 fmet_tRNA_met + 7 H2O + 7 rib_30_ini + 7 rib_50 → 7 IF1_inact + 7 IF2-GDP + 7 IF3_inact + 7 H+ + 7 Phosphate + rib_ini_b3738_7 | several | - | - | -
tscr_elo_TU0-6636_ini | GreA_mono + GreB_mono + Mfd_mono + NusA_mono + NusG_mono + RpoZ_mono + transcr_ini_TU0-6636_cplx ⇌ transcr_elo_TU0-6636_cplx | several | - | - | -
tscr_elo_term_TU0-6636 | 1529 ATP C10H12N5O13P3 + 1659 CTP C9H12N3O14P3 + 1785 GTP C10H12N5O14P3 + transcr_elo_TU0-6636_cplx + 1510 UTP C9H11N2O15P3 → GreA_mono_inact + GreB_mono_inact + Mfd_mono_inact + NusA_mono_inact + NusG_mono_inact + RpoZ_mono_inact + TU0-6636_DNA_neu + TU0-6636_mRNA + hRNAP_inact + 6483 Diphosphate | several | - | - | -
TU0-6636_DNA_act_bind | TU0-6636_DNA_neu → TU0-6636_DNA_act | several | - | - | -
tscr_ini_TU0-6636 | RNAP_70 + TU0-6636_DNA_act + 7 ATP C10H12N5O13P3 + 2 CTP C9H12N3O14P3 + 3 GTP C10H12N5O14P3 + 4 UTP C9H11N2O15P3 → RpoD_mono_inact + 15 Diphosphate + transcr_ini_TU0-6636_cplx | several | - | - | -
TU0-6636_cleavage_cplx | RNase_III_dim + TU0-6636_mRNA ⇌ TU0-6636_mRNA_cleav_cplx | several | - | - | -
TU0-6636_cleavage | TU0-6636_mRNA_cleav_cplx + 236 H2O → RNase_III_dim_inact + 62 AMP C10H12N5O7P + b3731_v1_mRNA + b3732_v1_mRNA + b3733_v1_mRNA + b3734_v1_mRNA + b3735_v1_mRNA + b3736_v1_mRNA + b3737_v1_mRNA + b3738_v1_mRNA + 41 CMP C9H12N3O8P + 68 GMP C10H12N5O8P + 236 H+ + 58 UMP C9H11N2O9P | several | - | - | -
b3731_v1_mRNA_CONV | b3731_v1_mRNA → b3731_mRNA_1 | several | - | - | -
b3732_v1_mRNA_CONV | b3732_v1_mRNA → b3732_mRNA_1 | several | - | - | -
b3733_v1_mRNA_CONV | b3733_v1_mRNA → b3733_mRNA_1 | several | - | - | -
b3734_v1_mRNA_CONV | b3734_v1_mRNA → b3734_mRNA_1 | several | - | - | -
b3735_v1_mRNA_CONV | b3735_v1_mRNA → b3735_mRNA_1 | several | - | - | -
b3736_v1_mRNA_CONV | b3736_v1_mRNA → b3736_mRNA_1 | several | - | - | -
b3737_v1_mRNA_CONV | b3737_v1_mRNA → b3737_mRNA_1 | several | - | - | -
b3738_v1_mRNA_CONV | b3738_v1_mRNA → b3738_mRNA_1 | several | - | - | -
tscr_elo_TU0-6650_ini_rho_dep | GreA_mono + GreB_mono + Mfd_mono + NusA_mono + NusG_mono + Rho_hexa + RpoZ_mono + transcr_ini_TU0-6650_cplx ⇌ transcr_elo_TU0-6650_cplx | several | - | - | -
tscr_elo_term_TU0-6650_rho_dep | 892 ATP C10H12N5O13P3 + 972 CTP C9H12N3O14P3 + 1077 GTP C10H12N5O14P3 + 3 H2O + transcr_elo_TU0-6650_cplx + 804 UTP C9H11N2O15P3 → GreA_mono_inact + GreB_mono_inact + Mfd_mono_inact + NusA_mono_inact + NusG_mono_inact + Rho_hexa_inact + RpoZ_mono_inact + TU0-6650_DNA_neu + TU0-6650_mRNA + 3 ADP C10H12N5O10P2 + 3 H+ + hRNAP_inact + 3 Phosphate + 3742 Diphosphate | several | - | - | -
TU0-6650_DNA_act_bind | TU0-6650_DNA_neu → TU0-6650_DNA_act | several | - | - | -
tscr_ini_TU0-6650 | RNAP_70 + TU0-6650_DNA_act + 6 ATP C10H12N5O13P3 + 2 CTP C9H12N3O14P3 + 4 GTP C10H12N5O14P3 + 4 UTP C9H11N2O15P3 → RpoD_mono_inact + 15 Diphosphate + transcr_ini_TU0-6650_cplx | several | - | - | -
TU0-6650_cleavage_cplx | RNase_III_dim + TU0-6650_mRNA ⇌ TU0-6650_mRNA_cleav_cplx | several | - | - | -
TU0-6650_cleavage | TU0-6650_mRNA_cleav_cplx + 4 H2O → RNase_III_dim_inact + b2022_v1_mRNA + b2023_v1_mRNA + b2024_v1_mRNA + b2025_v1_mRNA + b2026_v1_mRNA + 4 H+ | several | - | - | -
b2022_v1_mRNA_CONV | b2022_v1_mRNA → b2022_mRNA_1 | several | - | - | -
tl_ini_b2022_10_rib | b2022_mRNA_1 + 10 fmet_tRNA_met + 10 H2O + 10 rib_30_ini + 10 rib_50 → 10 IF1_inact + 10 IF2-GDP + 10 IF3_inact + 10 H+ + 10 Phosphate + rib_ini_b2022_10 | several | - | - | -
tl_ini_b2022_1_rib | b2022_mRNA_1 + fmet_tRNA_met + H2O + rib_30_ini + rib_50 → IF1_inact + IF2-GDP + IF3_inact + H+ + Phosphate + rib_ini_b2022_1 | several | - | - | -
tl_ini_b2022_20_rib | b2022_mRNA_1 + 20 fmet_tRNA_met + 20 H2O + 20 rib_30_ini + 20 rib_50 → 20 IF1_inact + 20 IF2-GDP + 20 IF3_inact + 20 H+ + 20 Phosphate + rib_ini_b2022_20 | several | - | - | -
b2023_v1_mRNA_CONV | b2023_v1_mRNA → b2023_mRNA_1 | several | - | - | -
tl_ini_b2023_11_rib | b2023_mRNA_1 + 11 fmet_tRNA_met + 11 H2O + 11 rib_30_ini + 11 rib_50 → 11 IF1_inact + 11 IF2-GDP + 11 IF3_inact + 11 H+ + 11 Phosphate + rib_ini_b2023_11 | several | - | - | -
tl_ini_b2023_1_rib | b2023_mRNA_1 + fmet_tRNA_met + H2O + rib_30_ini + rib_50 → IF1_inact + IF2-GDP + IF3_inact + H+ + Phosphate + rib_ini_b2023_1 | several | - | - | -
tl_ini_b2023_5_rib | b2023_mRNA_1 + 5 fmet_tRNA_met + 5 H2O + 5 rib_30_ini + 5 rib_50 → 5 IF1_inact + 5 IF2-GDP + 5 IF3_inact + 5 H+ + 5 Phosphate + rib_ini_b2023_5 | several | - | - | -
b2024_v1_mRNA_CONV | b2024_v1_mRNA → b2024_mRNA_1 | several | - | - | -
tl_ini_b2024_14_rib | b2024_mRNA_1 + 14 fmet_tRNA_met + 14 H2O + 14 rib_30_ini + 14 rib_50 → 14 IF1_inact + 14 IF2-GDP + 14 IF3_inact + 14 H+ + 14 Phosphate + rib_ini_b2024_14 | several | - | - | -
tl_ini_b2024_1_rib | b2024_mRNA_1 + fmet_tRNA_met + H2O + rib_30_ini + rib_50 → IF1_inact + IF2-GDP + IF3_inact + H+ + Phosphate + rib_ini_b2024_1 | several | - | - | -
tl_ini_b2024_7_rib | b2024_mRNA_1 + 7 fmet_tRNA_met + 7 H2O + 7 rib_30_ini + 7 rib_50 → 7 IF1_inact + 7 IF2-GDP + 7 IF3_inact + 7 H+ + 7 Phosphate + rib_ini_b2024_7 | several | - | - | -
b2025_v1_mRNA_CONV | b2025_v1_mRNA → b2025_mRNA_1 | several | - | - | -
tl_ini_b2025_15_rib | b2025_mRNA_1 + 15 fmet_tRNA_met + 15 H2O + 15 rib_30_ini + 15 rib_50 → 15 IF1_inact + 15 IF2-GDP + 15 IF3_inact + 15 H+ + 15 Phosphate + rib_ini_b2025_15 | several | - | - | -
tl_ini_b2025_1_rib | b2025_mRNA_1 + fmet_tRNA_met + H2O + rib_30_ini + rib_50 → IF1_inact + IF2-GDP + IF3_inact + H+ + Phosphate + rib_ini_b2025_1 | several | - | - | -
tl_ini_b2025_7_rib | b2025_mRNA_1 + 7 fmet_tRNA_met + 7 H2O + 7 rib_30_ini + 7 rib_50 → 7 IF1_inact + 7 IF2-GDP + 7 IF3_inact + 7 H+ + 7 Phosphate + rib_ini_b2025_7 | several | - | - | -
b2026_v1_mRNA_CONV | b2026_v1_mRNA → b2026_mRNA_1 | several | - | - | -
tl_ini_b2026_11_rib | b2026_mRNA_1 + 11 fmet_tRNA_met + 11 H2O + 11 rib_30_ini + 11 rib_50 → 11 IF1_inact + 11 IF2-GDP + 11 IF3_inact + 11 H+ + 11 Phosphate + rib_ini_b2026_11 | several | - | - | -
tl_ini_b2026_1_rib | b2026_mRNA_1 + fmet_tRNA_met + H2O + rib_30_ini + rib_50 → IF1_inact + IF2-GDP + IF3_inact + H+ + Phosphate + rib_ini_b2026_1 | several | - | - | -
tl_ini_b2026_5_rib | b2026_mRNA_1 + 5 fmet_tRNA_met + 5 H2O + 5 rib_30_ini + 5 rib_50 → 5 IF1_inact + 5 IF2-GDP + 5 IF3_inact + 5 H+ + 5 Phosphate + rib_ini_b2026_5 | several | - | - | -
tscr_elo_TU0-6651_ini_rho_dep | GreA_mono + GreB_mono + Mfd_mono + NusA_mono + NusG_mono + Rho_hexa + RpoZ_mono + transcr_ini_TU0-6651_cplx ⇌ transcr_elo_TU0-6651_cplx | several | - | - | -
tscr_elo_term_TU0-6651_rho_dep | 324 ATP C10H12N5O13P3 + 431 CTP C9H12N3O14P3 + 468 GTP C10H12N5O14P3 + 3 H2O + transcr_elo_TU0-6651_cplx + 309 UTP C9H11N2O15P3 → GreA_mono_inact + GreB_mono_inact + Mfd_mono_inact + NusA_mono_inact + NusG_mono_inact + Rho_hexa_inact + RpoZ_mono_inact + TU0-6651_DNA_neu + 3 ADP C10H12N5O10P2 + b3772_v3_mRNA + 3 H+ + hRNAP_inact + 3 Phosphate + 1529 Diphosphate | several | - | - | -
TU0-6651_DNA_act_bind | TU0-6651_DNA_neu → TU0-6651_DNA_act | several | - | - | -
tscr_ini_TU0-6651 | RNAP_70 + TU0-6651_DNA_act + 4 ATP C10H12N5O13P3 + 5 CTP C9H12N3O14P3 + 4 GTP C10H12N5O14P3 + 3 UTP C9H11N2O15P3 → RpoD_mono_inact + 15 Diphosphate + transcr_ini_TU0-6651_cplx | several | - | - | -
b3772_v3_mRNA_CONV | b3772_v3_mRNA → b3772_mRNA_1 | several | - | - | -
tl_ini_b3772_15_rib | b3772_mRNA_1 + 15 fmet_tRNA_met + 15 H2O + 15 rib_30_ini + 15 rib_50 → 15 IF1_inact + 15 IF2-GDP + 15 IF3_inact + 15 H+ + 15 Phosphate + rib_ini_b3772_15 | several | - | - | -
tl_ini_b3772_1_rib | b3772_mRNA_1 + fmet_tRNA_met + H2O + rib_30_ini + rib_50 → IF1_inact + IF2-GDP + IF3_inact + H+ + Phosphate + rib_ini_b3772_1 | several | - | - | -
tl_ini_b3772_30_rib | b3772_mRNA_1 + 30 fmet_tRNA_met + 30 H2O + 30 rib_30_ini + 30 rib_50 → 30 IF1_inact + 30 IF2-GDP + 30 IF3_inact + 30 H+ + 30 Phosphate + rib_ini_b3772_30 | several | - | - | -
b1207_fold_GroEL/ES_2 | b1207_m_GroEL.(7)ATP.transGroES + 7 H2O → PrsA_GroEL.(7)ADP.transGroES + 7 H+ + 7 Phosphate | several | - | - | -
b1207_fold_GroEL/ES_3 | PrsA_GroEL.(7)ADP.transGroES → GroEL.(7)ADP.transGroES + PrsA_mono | several | - | - | -
b1209_maturation2 | b1209_def_map_cplx + 22 H2O → Def_mono_inact + Map_mono_inact + 3 ala-L + 2 arg-L + asp-L + b1209 [mitochondrion] + for + ile-L + 7 leu-L + met-L + phe-L + 3 pro-L + thr-L + val-L | several | - | - | -
b1241_fold_GroEL/ES_2 | b1241_m_GroEL.(7)ATP.transGroES + 7 H2O → AdhE_GroEL.(7)ADP.transGroES + 7 H+ + 7 Phosphate | several | - | - | -
b1241_fold_GroEL/ES_3 | AdhE_GroEL.(7)ADP.transGroES → AdhE_mono + GroEL.(7)ADP.transGroES | several | - | - | -
b1269_fold_GroEL/ES_2 | b1269_m_GroEL.(7)ATP.transGroES + 7 H2O → RluB_GroEL.(7)ADP.transGroES + 7 H+ + 7 Phosphate | several | - | - | -
b1269_fold_GroEL/ES_3 | RluB_GroEL.(7)ADP.transGroES → GroEL.(7)ADP.transGroES + RluB_mono | several | - | - | -
b1281_fold_GroEL/ES_2 | b1281_m_GroEL.(7)ATP.transGroES + 7 H2O → PyrF_GroEL.(7)ADP.transGroES + 7 H+ + 7 Phosphate | several | - | - | -
b1281_fold_GroEL/ES_3 | PyrF_GroEL.(7)ADP.transGroES → GroEL.(7)ADP.transGroES + PyrF_mono | several | - | - | -
b1286_fold_spon | b1286_m_Mg → Rnb_mono | several | - | - | -
RNase_Gen_FORMd | Rnb_mono → RNase_Gen | several | - | - | -
b1427_fold_GroEL/ES_2 | b1427_m_GroEL.(7)ATP.transGroES + 7 H2O → RimL_GroEL.(7)ADP.transGroES + 7 H+ + 7 Phosphate | several | - | - | -
b1427_fold_GroEL/ES_3 | RimL_GroEL.(7)ADP.transGroES → GroEL.(7)ADP.transGroES + RimL_mono | several | - | - | -
b1652_fold_spon | b1652_m_Mg → Rnt_mono | several | - | - | -
b1718_fold_GroEL/ES_2 | b1718_m_GroEL.(7)ATP.transGroES + 7 H2O → InfC_GroEL.(7)ADP.transGroES + 7 H+ + 7 Phosphate | several | - | - | -
b1718_fold_GroEL/ES_3 | InfC_GroEL.(7)ADP.transGroES → GroEL.(7)ADP.transGroES + InfC_mono | several | - | - | -
b1748_fold_GroEL/ES_2 | b1748_m_GroEL.(7)ATP.transGroES + 7 H2O → AstC_GroEL.(7)ADP.transGroES + 7 H+ + 7 Phosphate | several | - | - | -
b1748_fold_GroEL/ES_3 | AstC_GroEL.(7)ADP.transGroES → AstC_mono + GroEL.(7)ADP.transGroES | several | - | - | -
b1779_fold_GroEL/ES_2 | b1779_m_GroEL.(7)ATP.transGroES + 7 H2O → GapA_GroEL.(7)ADP.transGroES + 7 H+ + 7 Phosphate | several | - | - | -
b1779_fold_GroEL/ES_3 | GapA_GroEL.(7)ADP.transGroES → GapA_mono + GroEL.(7)ADP.transGroES | several | - | - | -
b1804_fold_spon | b1804_m_Mg → Rnd_mono | several | - | - | -
RNase_Gen_FORMb | Rnd_mono → RNase_Gen | several | - | - | -
b1822_fold_spon | b1822_m_Zn → RrmA_mono | several | - | - | -
b1920_maturation2 | b1920_def_map_cplx + 30 H2O → Def_mono_inact + Map_mono_inact + 6 ala-L + arg-L + b1920 [mitochondrion] + for + gln-L + 3 gly + his-L + 4 leu-L + 2 lys-L + 4 met-L + phe-L + 2 ser-L + 4 val-L | several | - | - | -
b2022_fold_GroEL/ES_2 | b2022_m_GroEL.(7)ATP.transGroES + 7 H2O → HisB_GroEL.(7)ADP.transGroES + 7 H+ + 7 Phosphate | several | - | - | -
b2022_fold_GroEL/ES_3 | HisB_GroEL.(7)ADP.transGroES → GroEL.(7)ADP.transGroES + HisB_mono | several | - | - | -
b2029_fold_GroEL/ES_2 | b2029_m_GroEL.(7)ATP.transGroES + 7 H2O → Gnd_GroEL.(7)ADP.transGroES + 7 H+ + 7 Phosphate | several | - | - | -
b2029_fold_GroEL/ES_3 | Gnd_GroEL.(7)ADP.transGroES → Gnd_mono + GroEL.(7)ADP.transGroES | several | - | - | -
b2114_fold_spon | b2114_m_Zn → MetG_mono | several | - | - | -
b2140_fold_GroEL/ES_2 | b2140_m_GroEL.(7)ATP.transGroES + 7 H2O → DusC_GroEL.(7)ADP.transGroES + 7 H+ + 7 Phosphate | several | - | - | -
b2140_fold_GroEL/ES_3 | DusC_GroEL.(7)ADP.transGroES → DusC_mono + GroEL.(7)ADP.transGroES | several | - | - | -
Dus_gen_FORMc | DusC_mono → Dus_gen | several | - | - | -
b2268_fold_spon | b2268_m_Zn → ElaC_mono | several | - | - | -
RNase_BN_DIM | 2 ElaC_mono ⇌ RNase_BN_dim | several | - | - | -
RNase_Gen_FORMe | RNase_BN_dim → RNase_Gen | several | - | - | -
b2284_fold_GroEL/ES_2 | b2284_m_GroEL.(7)ATP.transGroES + 7 H2O → NuoF_GroEL.(7)ADP.transGroES + 7 H+ + 7 Phosphate | several | - | - | -
b2284_fold_GroEL/ES_3 | NuoF_GroEL.(7)ADP.transGroES → GroEL.(7)ADP.transGroES + NuoF_mono | several | - | - | -
b2285_fold_GroEL/ES_2 | b2285_m_GroEL.(7)ATP.transGroES + 7 H2O → NuoE_GroEL.(7)ADP.transGroES + 7 H+ + 7 Phosphate | several | - | - | -
b2285_fold_GroEL/ES_3 | NuoE_GroEL.(7)ADP.transGroES → GroEL.(7)ADP.transGroES + NuoE_mono | several | - | - | -
b2286_fold_GroEL/ES_2 | b2286_m_GroEL.(7)ATP.transGroES + 7 H2O → NuoC_GroEL.(7)ADP.transGroES + 7 H+ + 7 Phosphate | several | - | - | -
b2286_fold_GroEL/ES_3 | NuoC_GroEL.(7)ADP.transGroES → GroEL.(7)ADP.transGroES + NuoC_mono | several | - | - | -
b2296_fold_GroEL/ES_2 | b2296_m_GroEL.(7)ATP.transGroES + 7 H2O → AckA_GroEL.(7)ADP.transGroES + 7 H+ + 7 Phosphate | several | - | - | -
b2296_fold_GroEL/ES_3 | AckA_GroEL.(7)ADP.transGroES → AckA_mono + GroEL.(7)ADP.transGroES | several | - | - | -
b2328_maturation2 | b2328_def_map_cplx + 20 H2O → Def_mono_inact + Map_mono_inact + 6 ala-L + asn-L + b2328 [mitochondrion] + for + ile-L + 5 leu-L + lys-L + met-L + 3 ser-L + thr-L | several | - | - | -
b2400_fold_spon | b2400_m_Zn → GltX_mono | several | - | - | -
b2417_fold_GroEL/ES_2 | b2417_m_GroEL.(7)ATP.transGroES + 7 H2O → Crr_GroEL.(7)ADP.transGroES + 7 H+ + 7 Phosphate | several | - | - | -
b2417_fold_GroEL/ES_3 | Crr_GroEL.(7)ADP.transGroES → Crr_mono + GroEL.(7)ADP.transGroES | several | - | - | -
b2425_maturation2 | b2425_def_map_cplx + 26 H2O → Def_mono_inact + Map_mono_inact + 5 ala-L + 2 asn-L + b2425 [mitochondrion] + for + gln-L + gly + his-L + 7 leu-L + 2 lys-L + met-L + 2 ser-L + 3 val-L | several | - | - | -
b2477_maturation2 | b2477_def_map_cplx + 25 H2O → Def_mono_inact + Map_mono_inact + 5 ala-L + arg-L + b2477 [mitochondrion] + for + gln-L + gly + 5 leu-L + 2 lys-L + met-L + 3 ser-L + tyr-L + 4 val-L | several | - | - | -
b2478_fold_GroEL/ES_2 | b2478_m_GroEL.(7)ATP.transGroES + 7 H2O → DapA_GroEL.(7)ADP.transGroES + 7 H+ + 7 Phosphate | several | - | - | -
b2478_fold_GroEL/ES_3 | DapA_GroEL.(7)ADP.transGroES → DapA_mono + GroEL.(7)ADP.transGroES | several | - | - | -
b2514_fold_spon | b2514_m_Mg → HisS_mono | several | - | - | -
HisS_dim_FORM | 2 HisS_mono ⇌ HisS_dim | several | - | - | -
b2530_fold_GroEL/ES_2 | b2530_m_GroEL.(7)ATP.transGroES + 7 H2O → IscS_GroEL.(7)ADP.transGroES + 7 H+ + 7 Phosphate | several | - | - | -
b2530_fold_GroEL/ES_3 | IscS_GroEL.(7)ADP.transGroES → GroEL.(7)ADP.transGroES + IscS_mono | several | - | - | -
IscS_dim_FORM | 2 IscS_mono ⇌ IscS_dim | several | - | - | -
b2551_fold_GroEL/ES_2 | b2551_m_GroEL.(7)ATP.transGroES + 7 H2O → GlyA_GroEL.(7)ADP.transGroES + 7 H+ + 7 Phosphate | several | - | - | -
b2551_fold_GroEL/ES_3 | GlyA_GroEL.(7)ADP.transGroES → GlyA_mono + GroEL.(7)ADP.transGroES | several | - | - | -
b2557_fold_GroEL/ES_2 | b2557_m_GroEL.(7)ATP.transGroES + 7 H2O → PurL_GroEL.(7)ADP.transGroES + 7 H+ + 7 Phosphate | several | - | - | -
b2557_fold_GroEL/ES_3 | PurL_GroEL.(7)ADP.transGroES → GroEL.(7)ADP.transGroES + PurL_mono | several | - | - | -
b2559_fold_spon | b2559_m_Zn → TadA_mono | several | - | - | -
b2567_fold_spon | b2567_m_Mg → Rnc_mono | several | - | - | -
b2571_maturation2 | b2571_def_map_cplx + 24 H2O → Def_mono_inact + Map_mono_inact + 4 ala-L + asn-L + b2571 [mitochondrion] + for + gln-L + gly + 4 leu-L + lys-L + 2 met-L + 2 phe-L + 4 ser-L + thr-L + trp-L + val-L | several | - | - | -
b2594_fold_spon | b2594_m_Mg → RluD_mono | several | - | - | -
b2599_fold_GroEL/ES_2 | b2599_m_GroEL.(7)ATP.transGroES + 7 H2O → PheA_GroEL.(7)ADP.transGroES + 7 H+ + 7 Phosphate | several | - | - | -
b2599_fold_GroEL/ES_3 | PheA_GroEL.(7)ADP.transGroES → GroEL.(7)ADP.transGroES + PheA_mono | several | - | - | -
b2607_fold_GroEL/ES_2 | b2607_m_GroEL.(7)ATP.transGroES + 7 H2O → TrmD_GroEL.(7)ADP.transGroES + 7 H+ + 7 Phosphate | several | - | - | -
b2607_fold_GroEL/ES_3 | TrmD_GroEL.(7)ADP.transGroES → GroEL.(7)ADP.transGroES + TrmD_mono | several | - | - | -
b2608_fold_GroEL/ES_2 | b2608_m_GroEL.(7)ATP.transGroES + 7 H2O → RimM_GroEL.(7)ADP.transGroES + 7 H+ + 7 Phosphate | several | - | - | -
b2608_fold_GroEL/ES_3 | RimM_GroEL.(7)ADP.transGroES → GroEL.(7)ADP.transGroES + RimM_mono | several | - | - | -
b2614_fold_GroEL/ES_2 | b2614_m_GroEL.(7)ATP.transGroES + 7 H2O → GrpE_GroEL.(7)ADP.transGroES + 7 H+ + 7 Phosphate | several | - | - | -
b2614_fold_GroEL/ES_3 | GrpE_GroEL.(7)ADP.transGroES → GroEL.(7)ADP.transGroES + GrpE_mono | several | - | - | -
b2697_fold_spon | b2697_m_Zn → AlaS_mono | several | - | - | -
b2742_maturation2 | b2742_def_map_cplx + 26 H2O → Def_mono_inact + Map_mono_inact + 4 ala-L + 2 arg-L + b2742 [mitochondrion] + for + 2 gly + ile-L + 4 leu-L + lys-L + met-L + phe-L + pro-L + 4 ser-L + thr-L + trp-L + 2 val-L | several | - | - | -
b2779_fold_spon | b2779_m_Mg → Eno_mono | several | - | - | -
b2893_maturation2 | b2893_def_map_cplx + 21 H2O → Def_mono_inact + Map_mono_inact + 4 ala-L + b2893 [mitochondrion] + for + gln-L + 2 gly + 3 leu-L + 2 lys-L + 2 met-L + 4 phe-L + ser-L + thr-L | several | - | - | -
b2913_fold_GroEL/ES_2 | b2913_m_GroEL.(7)ATP.transGroES + 7 H2O → SerA_GroEL.(7)ADP.transGroES + 7 H+ + 7 Phosphate | several | - | - | -
b2913_fold_GroEL/ES_3 | SerA_GroEL.(7)ADP.transGroES → GroEL.(7)ADP.transGroES + SerA_mono | several | - | - | -
b2925_fold_GroEL/ES_2 | b2925_m_GroEL.(7)ATP.transGroES + 7 H2O → FbaA_GroEL.(7)ADP.transGroES + 7 H+ + 7 Phosphate | several | - | - | -
b2925_fold_GroEL/ES_3 | FbaA_GroEL.(7)ADP.transGroES → FbaA_mono + GroEL.(7)ADP.transGroES | several | - | - | -
b2926_fold_GroEL/ES_2 | b2926_m_GroEL.(7)ATP.transGroES + 7 H2O → Pgk_GroEL.(7)ADP.transGroES + 7 H+ + 7 Phosphate | several | - | - | -
b2926_fold_GroEL/ES_3 | Pgk_GroEL.(7)ADP.transGroES → GroEL.(7)ADP.transGroES + Pgk_mono | several | - | - | -
b2960_fold_GroEL/ES_2 | b2960_m_GroEL.(7)ATP.transGroES + 7 H2O → YggH_GroEL.(7)ADP.transGroES + 7 H+ + 7 Phosphate | several | - | - | -
b2960_fold_GroEL/ES_3 | YggH_GroEL.(7)ADP.transGroES → GroEL.(7)ADP.transGroES + YggH_mono | several | - | - | -
b3115_maturation2 | b3115_def_map_cplx + 6 H2O → Def_mono_inact + Map_mono_inact + arg-L + b3115 [mitochondrion] + for + glu-L + lys-L + 2 met-L | several | - | - | -
b3124_maturation2 | b3124_def_map_cplx + 29 H2O → Def_mono_inact + Map_mono_inact + 2 ala-L + 4 arg-L + 3 asn-L + b3124 [mitochondrion] + cys-L + for + glu-L + 3 gly + his-L + ile-L + 2 leu-L + lys-L + 2 met-L + 2 pro-L + ser-L + thr-L + tyr-L + 2 val-L | several | - | - | -
b3164_fold_GroEL/ES_2 | b3164_m_GroEL.(7)ATP.transGroES + 7 H2O → Pnp_GroEL.(7)ADP.transGroES + 7 H+ + 7 Phosphate | several | - | - | -
b3164_fold_GroEL/ES_3 | Pnp_GroEL.(7)ADP.transGroES → GroEL.(7)ADP.transGroES + Pnp_mono | several | - | - | -
PNPase_TRIM | 3 Pnp_mono ⇌ Pnp_trim | several | - | - | -
b3164_maturation2 | b3164_def_cplx + 24 H2O → Def_mono_inact + ala-L + 6 arg-L + asn-L + asp-L + b3164 [mitochondrion] + cys-L + for + gly + 2 ile-L + 2 leu-L + 2 lys-L + 2 ser-L + 2 thr-L + tyr-L + val-L | several | - | - | -
b3168_fold_GroEL/ES_2 | b3168_m_GroEL.(7)ATP.transGroES + 7 H2O → InfB_GroEL.(7)ADP.transGroES + 7 H+ + 7 Phosphate | several | - | - | -
b3168_fold_GroEL/ES_3 | InfB_GroEL.(7)ADP.transGroES → GroEL.(7)ADP.transGroES + InfB_mono | several | - | - | -
IF2_FORM | InfB_mono + GTP C10H12N5O14P3 + H2O → IF2-GDP + H+ + Phosphate | several | - | - | -
b3170_maturation2 | b3170_def_map_cplx + 12 H2O → Def_mono_inact + Map_mono_inact + b3170 [mitochondrion] + for + gln-L + 2 glu-L + 2 leu-L + lys-L + 2 met-L + ser-L + 2 thr-L | several | - | - | -
b3181_fold_GroEL/ES_2 | b3181_m_GroEL.(7)ATP.transGroES + 7 H2O → GreA_GroEL.(7)ADP.transGroES + 7 H+ + 7 Phosphate | several | - | - | -
b3181_fold_GroEL/ES_3 | GreA_GroEL.(7)ADP.transGroES → GreA_mono + GroEL.(7)ADP.transGroES | several | - | - | -
tscr_elo_TU0-6653_ini | GreA_mono + GreB_mono + Mfd_mono + NusA_mono + NusG_mono + RpoZ_mono + transcr_ini_TU0-6653_cplx ⇌ transcr_elo_TU0-6653_cplx | several | - | - | -
tscr_elo_term_TU0-6653 | 342 ATP C10H12N5O13P3 + 316 CTP C9H12N3O14P3 + 312 GTP C10H12N5O14P3 + transcr_elo_TU0-6653_cplx + 321 UTP C9H11N2O15P3 → GreA_mono_inact + GreB_mono_inact + Mfd_mono_inact + NusA_mono_inact + NusG_mono_inact + RpoZ_mono_inact + TU0-6653_DNA_neu + TU0-6653_mRNA + hRNAP_inact + 1291 Diphosphate | several | - | - | -
TU0-6653_DNA_act_bind | TU0-6653_DNA_neu → TU0-6653_DNA_act | several | - | - | -
tscr_ini_TU0-6653 | RNAP_70 + TU0-6653_DNA_act + 7 ATP C10H12N5O13P3 + 4 CTP C9H12N3O14P3 + 2 GTP C10H12N5O14P3 + 3 UTP C9H11N2O15P3 → RpoD_mono_inact + 15 Diphosphate + transcr_ini_TU0-6653_cplx | several | - | - | -
TU0-6653_cleavage_cplx | RNase_III_dim + TU0-6653_mRNA ⇌ TU0-6653_mRNA_cleav_cplx | several | - | - | -
TU0-6653_cleavage | TU0-6653_mRNA_cleav_cplx + 99 H2O → RNase_III_dim_inact + 32 AMP C10H12N5O7P + b2598_mRNA + b2599_mRNA + 19 CMP C9H12N3O8P + 26 GMP C10H12N5O8P + 99 H+ + 21 UMP C9H11N2O9P | several | - | - | -
b2598_mRNA_CONV | b2598_mRNA → b2598_mRNA_1 | several | - | - | -
tl_ini_b2598_0_rib | b2598_mRNA_1 → rib_ini_b2598_0 | several | - | - | -
tl_elo_b2598_0_rib1 | rib_ini_b2598_0 → rib_70_elo1_b2598_0_cplx | several | - | - | -
tl_elo_b2598_0_rib2 | rib_70_elo1_b2598_0_cplx → rib_70_elo2_b2598_0_cplx | several | - | - | -
tl_term_b2598_0_rib1 | rib_70_elo2_b2598_0_cplx ⇌ tl_term_b2598_0_rib_cplx | several | - | - | -
tl_term_b2598_0_rib2 | tl_term_b2598_0_rib_cplx → b2598_mRNA_2 | several | - | - | -
b2598_mRNA_degr1 | Orn_dim + 12 ATP C10H12N5O13P3 + b2598_mRNA_2 + degradosome + 12 H2O ⇌ 12 ADP C10H12N5O10P2 + b2598_mRNA_2_degr + 12 H+ + 12 Phosphate | several | - | - | -
b2598_mRNA_degr2 | b2598_mRNA_2_degr + 47 H2O → Orn_dim_inact + 9 AMP C10H12N5O7P + ATP C10H12N5O13P3 + 14 CMP C9H12N3O8P + degradosome_inact + 4 GMP C10H12N5O8P + 47 H+ + 20 UMP C9H11N2O9P | several | - | - | -
b2598_CONV2 | b2598_mRNA_2 → b2598_mRNA_1 | several | - | - | -
tl_ini_b2598_1_rib | b2598_mRNA_1 + fmet_tRNA_met + H2O + rib_30_ini + rib_50 → IF1_inact + IF2-GDP + IF3_inact + H+ + Phosphate + rib_ini_b2598_1 | several | - | - | -
b2599_mRNA_CONV | b2599_mRNA → b2599_mRNA_1 | several | - | - | -
tl_ini_b2599_11_rib | b2599_mRNA_1 + 11 fmet_tRNA_met + 11 H2O + 11 rib_30_ini + 11 rib_50 → 11 IF1_inact + 11 IF2-GDP + 11 IF3_inact + 11 H+ + 11 Phosphate + rib_ini_b2599_11 | several | - | - | -
tl_ini_b2599_1_rib | b2599_mRNA_1 + fmet_tRNA_met + H2O + rib_30_ini + rib_50 → IF1_inact + IF2-GDP + IF3_inact + H+ + Phosphate + rib_ini_b2599_1 | several | - | - | -
tl_ini_b2599_22_rib | b2599_mRNA_1 + 22 fmet_tRNA_met + 22 H2O + 22 rib_30_ini + 22 rib_50 → 22 IF1_inact + 22 IF2-GDP + 22 IF3_inact + 22 H+ + 22 Phosphate + rib_ini_b2599_22 | several | - | - | -
tscr_elo_TU0-6654_ini | GreA_mono + GreB_mono + Mfd_mono + NusA_mono + NusG_mono + RpoZ_mono + transcr_ini_TU0-6654_cplx ⇌ transcr_elo_TU0-6654_cplx | several | - | - | -
tscr_elo_term_TU0-6654 | 526 ATP C10H12N5O13P3 + 556 CTP C9H12N3O14P3 + 619 GTP C10H12N5O14P3 + transcr_elo_TU0-6654_cplx + 488 UTP C9H11N2O15P3 → GreA_mono_inact + GreB_mono_inact + Mfd_mono_inact + NusA_mono_inact + NusG_mono_inact + RpoZ_mono_inact + TU0-6654_DNA_neu + b3164_v2_mRNA + hRNAP_inact + 2189 Diphosphate | several | - | - | -
TU0-6654_DNA_act_bind | TU0-6654_DNA_neu → TU0-6654_DNA_act | several | - | - | -
tscr_ini_TU0-6654 | RNAP_70 + TU0-6654_DNA_act + 5 ATP C10H12N5O13P3 + 3 CTP C9H12N3O14P3 + 6 GTP C10H12N5O14P3 + 2 UTP C9H11N2O15P3 → RpoD_mono_inact + 15 Diphosphate + transcr_ini_TU0-6654_cplx | several | - | - | -
b3164_v2_mRNA_CONV | b3164_v2_mRNA → b3164_mRNA_1 | several | - | - | -
tscr_elo_TU0-6657_ini | GreA_mono + GreB_mono + Mfd_mono + NusA_mono + NusG_mono + RpoZ_mono + transcr_ini_TU0-6657_cplx ⇌ transcr_elo_TU0-6657_cplx | several | - | - | -
tscr_elo_term_TU0-6657 | 92 ATP C10H12N5O13P3 + 82 CTP C9H12N3O14P3 + 82 GTP C10H12N5O14P3 + transcr_elo_TU0-6657_cplx + 85 UTP C9H11N2O15P3 → GreA_mono_inact + GreB_mono_inact + Mfd_mono_inact + NusA_mono_inact + NusG_mono_inact + RpoZ_mono_inact + TU0-6657_DNA_neu + b1716_v2_mRNA + hRNAP_inact + 341 Diphosphate | several | - | - | -
TU0-6657_DNA_act_bind | TU0-6657_DNA_neu → TU0-6657_DNA_act | several | - | - | -
tscr_ini_TU0-6657 | RNAP_70 + TU0-6657_DNA_act + 5 ATP C10H12N5O13P3 + 4 CTP C9H12N3O14P3 + 4 GTP C10H12N5O14P3 + 3 UTP C9H11N2O15P3 → RpoD_mono_inact + 15 Diphosphate + transcr_ini_TU0-6657_cplx | several | - | - | -
b1716_v2_mRNA_CONV | b1716_v2_mRNA → b1716_mRNA_1 | several | - | - | -
tl_ini_b1716_1_rib | b1716_mRNA_1 + fmet_tRNA_met + H2O + rib_30_ini + rib_50 → IF1_inact + IF2-GDP + IF3_inact + H+ + Phosphate + rib_ini_b1716_1 | several | - | - | -
tl_ini_b1716_3_rib | b1716_mRNA_1 + 3 fmet_tRNA_met + 3 H2O + 3 rib_30_ini + 3 rib_50 → 3 IF1_inact + 3 IF2-GDP + 3 IF3_inact + 3 H+ + 3 Phosphate + rib_ini_b1716_3 | several | - | - | -
tl_ini_b1716_6_rib | b1716_mRNA_1 + 6 fmet_tRNA_met + 6 H2O + 6 rib_30_ini + 6 rib_50 → 6 IF1_inact + 6 IF2-GDP + 6 IF3_inact + 6 H+ + 6 Phosphate + rib_ini_b1716_6 | several | - | - | -
tscr_elo_TU0-6658_ini | GreA_mono + GreB_mono + Mfd_mono + NusA_mono + NusG_mono + RpoZ_mono + transcr_ini_TU0-6658_cplx ⇌ transcr_elo_TU0-6658_cplx | several | - | - | -
tscr_elo_term_TU0-6658 | 205 ATP C10H12N5O13P3 + 214 CTP C9H12N3O14P3 + 243 GTP C10H12N5O14P3 + transcr_elo_TU0-6658_cplx + 177 UTP C9H11N2O15P3 → GreA_mono_inact + GreB_mono_inact + Mfd_mono_inact + NusA_mono_inact + NusG_mono_inact + RpoZ_mono_inact + TU0-6658_DNA_neu + b3461_v5_mRNA + hRNAP_inact + 839 Diphosphate | several | - | - | -
TU0-6658_DNA_act_bind | TU0-6658_DNA_neu → TU0-6658_DNA_act | several | - | - | -
tscr_ini_TU0-6658 | RNAP_70 + TU0-6658_DNA_act + 7 ATP C10H12N5O13P3 + 3 CTP C9H12N3O14P3 + 3 GTP C10H12N5O14P3 + 3 UTP C9H11N2O15P3 → RpoD_mono_inact + 15 Diphosphate + transcr_ini_TU0-6658_cplx | several | - | - | -
b3461_v5_mRNA_CONV | b3461_v5_mRNA → b3461_mRNA_1 | several | - | - | -
tscr_elo_TU0-6660_ini | GreA_mono + GreB_mono + Mfd_mono + NusA_mono + NusG_mono + RpoZ_mono + transcr_ini_TU0-6660_cplx ⇌ transcr_elo_TU0-6660_cplx | several | - | - | -
tscr_elo_term_TU0-6660 | 637 ATP C10H12N5O13P3 + 667 CTP C9H12N3O14P3 + 738 GTP C10H12N5O14P3 + transcr_elo_TU0-6660_cplx + 594 UTP C9H11N2O15P3 → GreA_mono_inact + GreB_mono_inact + Mfd_mono_inact + NusA_mono_inact + NusG_mono_inact + RpoZ_mono_inact + TU0-6660_DNA_neu + TU0-6660_mRNA + hRNAP_inact + 2636 Diphosphate | several | - | - | -
TU0-6660_DNA_act_bind | TU0-6660_DNA_neu → TU0-6660_DNA_act | several | - | - | -
tscr_ini_TU0-6660 | RNAP_70 + TU0-6660_DNA_act + 4 ATP C10H12N5O13P3 + 3 CTP C9H12N3O14P3 + 3 GTP C10H12N5O14P3 + 6 UTP C9H11N2O15P3 → RpoD_mono_inact + 15 Diphosphate + transcr_ini_TU0-6660_cplx | several | - | - | -
TU0-6660_cleavage_cplx | RNase_III_dim + TU0-6660_mRNA ⇌ TU0-6660_mRNA_cleav_cplx | several | - | - | -
TU0-6660_cleavage | TU0-6660_mRNA_cleav_cplx + 178 H2O → RNase_III_dim_inact + 39 AMP C10H12N5O7P + b3164_v1_mRNA + b3165_v2_mRNA + 35 CMP C9H12N3O8P + 52 GMP C10H12N5O8P + 178 H+ + 51 UMP C9H11N2O9P | several | - | - | -
b3164_v1_mRNA_CONV | b3164_v1_mRNA → b3164_mRNA_1 | several | - | - | -
b3165_v2_mRNA_CONV | b3165_v2_mRNA → b3165_mRNA_1 | several | - | - | -
tscr_elo_TU0-6702_ini_rho_dep | GreA_mono + GreB_mono + Mfd_mono + NusA_mono + NusG_mono + Rho_hexa + RpoZ_mono + transcr_ini_TU0-6702_cplx ⇌ transcr_elo_TU0-6702_cplx | several | - | - | -
tscr_elo_term_TU0-6702_rho_dep | 615 ATP C10H12N5O13P3 + 725 CTP C9H12N3O14P3 + 818 GTP C10H12N5O14P3 + 3 H2O + transcr_elo_TU0-6702_cplx + 675 UTP C9H11N2O15P3 → GreA_mono_inact + GreB_mono_inact + Mfd_mono_inact + NusA_mono_inact + NusG_mono_inact + Rho_hexa_inact + RpoZ_mono_inact + TU0-6702_DNA_neu + TU0-6702_mRNA + 3 ADP C10H12N5O10P2 + 3 H+ + hRNAP_inact + 3 Phosphate + 2830 Diphosphate | several | - | - | -
TU0-6702_DNA_act_bind | TU0-6702_DNA_neu → TU0-6702_DNA_act | several | - | - | -
tscr_ini_TU0-6702 | RNAP_70 + TU0-6702_DNA_act + 5 ATP C10H12N5O13P3 + 4 CTP C9H12N3O14P3 + 4 GTP C10H12N5O14P3 + 3 UTP C9H11N2O15P3 → RpoD_mono_inact + 15 Diphosphate + transcr_ini_TU0-6702_cplx | several | - | - | -
TU0-6702_cleavage_cplx | RNase_III_dim + TU0-6702_mRNA ⇌ TU0-6702_mRNA_cleav_cplx | several | - | - | -
TU0-6702_cleavage | TU0-6702_mRNA_cleav_cplx + 17 H2O → RNase_III_dim_inact + 6 AMP C10H12N5O7P + b0722_v1_mRNA + b0723_v1_mRNA + b0724_v1_mRNA + 2 CMP C9H12N3O8P + 6 GMP C10H12N5O8P + 17 H+ + UMP C9H11N2O9P | several | - | - | -
b0722_v1_mRNA_CONV | b0722_v1_mRNA → b0722_mRNA_1 | several | - | - | -
tl_ini_b0722_1_rib | b0722_mRNA_1 + fmet_tRNA_met + H2O + rib_30_ini + rib_50 → IF1_inact + IF2-GDP + IF3_inact + H+ + Phosphate + rib_ini_b0722_1 | several | - | - | -
tl_ini_b0722_3_rib | b0722_mRNA_1 + 3 fmet_tRNA_met + 3 H2O + 3 rib_30_ini + 3 rib_50 → 3 IF1_inact + 3 IF2-GDP + 3 IF3_inact + 3 H+ + 3 Phosphate + rib_ini_b0722_3 | several | - | - | -